Methionine Metabolism in Bacteroides sp.
Subsystem of Bacteroides sp. 2_2_4 (cgj-tang/MAMBO_MCMC_run), a genome-scale metabolic model of Bacteroides sp.. It holds 6 reactions and 8 genes.
The model file names no subsystems; reactions are grouped by the subsystem or pathway that their identifiers have in BiGG, VMH, KEGG or MetaCyc, so a group may be only a fragment of its pathway.

1. O-acetylhomoserine (thiol)-lyase (AHSERL2), EC 2.5.1.49
   O-Acetyl-L-homoserine + Hydrogen sulfide -> acetate + H+ + L-homocysteine  (cytosol)
   Genes: 469590.5.peg.1145 [g91] or 469590.5.peg.3345 [g92] or 469590.5.peg.5167 [g93]

2. cystathionine beta-synthase (CYSTS), EC 4.2.1.22
   L-homocysteine + L-serine -> L-cystathionine + H2O  (cytosol)

3. cystathionine g-lyase (CYSTGL), EC 4.4.1.1
   L-cystathionine + H2O -> 2-Oxobutanoate + L-cysteine + Ammonium  (cytosol)

4. homoserine O-succinyltransferase (HSST), EC 2.3.1.46
   L-homoserine + Succinyl-CoA -> CoA + O-Succinyl-L-homoserine  (cytosol)
   Genes: 0000000.0.peg.5150 [g427]

5. O-succinylhomoserine lyase (H2S), irreversible (SHSL2), EC 4.2.99.9
   Hydrogen sulfide + O-Succinyl-L-homoserine -> H+ + L-homocysteine + Succinate  (cytosol)
   Genes: (0000000.0.peg.1145 [g713] and 0000000.0.peg.3345 [g714]) or 0000000.0.peg.5167 [g715]

6. methionine adenosyltransferase (METAT), EC 1.1.1.40
   ATP + H2O + L-methionine -> S-Adenosyl-L-methionine + phosphate + Diphosphate  (cytosol)
   Genes: 0000000.0.peg.1431 [g526]